One subsystem of AGORA2 Clostridioides difficile ATCC 43255, a genome-scale metabolic model of Clostridioides difficile ATCC 43255, version 2.01: 14 reactions and 18 genes.

1. Formate Dehydrogenase, EC 1.2.1.2
   Formate + NAD+ => CO2 + NADH  (cytosol)
   Genes: UAB_RS0204990 or UAB_RS0218095
   Rhea 15988; KEGG R00519; MetaNetX MNXR99475

2. Formamide hydro-lyase
   Formamide <=> hydrogen cyanide + H2O  (cytosol)
   Genes: UAB_RS0215700 or UAB_RS0216050 or UAB_RS0216045

3. lacaldehyde reductase (S-propane-1,2-diol forming), EC 1.1.1.77
   H+ + (S)-lactaldehyde + NADH <=> (S)-propane-1,2-diol + NAD+  (cytosol)
   Genes: WP_009903393.1 or WP_009903393.1
   Rhea 15936; KEGG R02258; MetaNetX MNXR95714

4. Phosphoglycolate Phosphatase, EC 3.1.3.18
   2-phosphonatoglycolate(3-) + H2O => glycolate + phosphate  (cytosol)
   Genes: KNZ77_RS18165 or UAB_RS0219360
   MetaNetX MNXR4193

5. Glycolate oxidase, EC 1.1.3.15
   glycolate + O2 => glyoxylate + Hydrogen peroxide  (cytosol)
   Genes: unknown gene and UAB_RS0206505
   Rhea 25314; KEGG R00475; MetaNetX MNXR100338

6. Glyoxylate Oxidase
   glyoxylate + H2O + NAD+ => 2 H+ + NADH + oxalate(2-)  (cytosol)
   Genes: UAB_RS0212230 or WP_009903082.1
   MetaNetX MNXR100304

7. Glyoxylate:NADP+ oxidoreductase (CoA-oxalylating)
   CoA + glyoxylate + NADP+ <=> NADPH + oxalyl-CoA  (cytosol)
   Genes: WP_009903067.1 or WP_009902148.1

8. Glycolate oxidase, EC 1.1.3.15
   glycolate + Ubiquinone-8 => glyoxylate + Ubiquinol-8  (cytosol)
   Genes: unknown genes and UAB_RS0206505
   MetaNetX MNXR55600

9. Glycolate oxidase, EC 1.1.3.15
   glycolate + Menaquinone 8 => glyoxylate + Menaquinol 8  (cytosol)
   Genes: unknown genes and UAB_RS0206505
   MetaNetX MNXR69173

10. Glycolate oxidase, EC 1.1.3.15
   2-Demethylmenaquinone 8 + glycolate => 2-Demethylmenaquinol 8 + glyoxylate  (cytosol)
   Genes: UAB_RS0206505 and unknown genes
   MetaNetX MNXR69174

11. L(+)-tartrate dehydratase, EC 4.2.1.32
   L-tartrate => H2O + Oxaloacetate  (cytosol)
   Genes: UAB_RS0205760 or UAB_RS0205755
   MetaNetX MNXR8544

12. tartronate semialdehyde reductase irreversible
   2-Hydroxy-3-oxopropanoate + H+ + NADH => D-glycerate + NAD+  (cytosol)
   Genes: (UAB_RS0215400 or WP_009897976.1) or (WP_009897976.1 or UAB_RS0215400)

13. Glycerate Kinase, EC 2.7.1.165, 2.7.1.31
   ATP + D-glycerate => D-Glycerate 2-phosphate + ADP + H+  (cytosol)
   Genes: UAB_RS0207660
   KEGG R08572; MetaNetX MNXR100329

14. tartronate semialdehyde reductase, NADP, EC 1.1.1.60
   2-Hydroxy-3-oxopropanoate + H+ + NADPH <=> D-glycerate + NADP+  (cytosol)
   Genes: (WP_009897976.1 or UAB_RS0215400) or (WP_009897976.1 or UAB_RS0215400)
   MetaNetX MNXR6034

Subsystem: Glyoxylate and dicarboxylate metabolism